Lactobacillus plantarum strain 19.1 (Tjmoutinho/Lactobacillus): Amino sugar and nucleotide sugar metabolism
Organism: Lactiplantibacillus plantarum
15 reactions and 17 genes.
The model file names no subsystems; reactions are grouped by the subsystem or pathway that their identifiers have in BiGG, VMH, KEGG or MetaCyc, so a group may be only a fragment of its pathway.

1. ATP:L-arabinose 1-phosphotransferase, EC 2.7.1.46
   ATP + L-Arabinose ⇌ ADP + H+ + beta-L-Arabinose 1-phosphate  (cytosol)
   Genes: 1590_._201_._peg_._537

2. CDP-3,6-dideoxy-D-glucose 2-epimerase, EC 5.1.3.10
   CDPparatose ⇌ CDPtyvelose  (cytosol)
   Genes: 1590_._201_._peg_._2433

3. N-Acetyl-D-glucosamine-6-phosphate amidohydrolase, EC 3.5.1.25
   H2O + N-Acetyl-D-glucosamine 6-phosphate ⇌ Acetate + D-Glucosamine phosphate  (cytosol)
   Genes: 1590_._201_._peg_._1930

4. D-glucosamine-6-phosphate aminohydrolase (ketol isomerizing), EC 3.5.99.6
   H2O + D-Glucosamine phosphate → NH3 + D-fructose-6-phosphate  (cytosol)
   Genes: 1590_._201_._peg_._1613

5. D-Glucosamine 1-phosphate 1,6-phosphomutase, EC 5.4.2.10
   D-Glucosamine1-phosphate ⇌ D-Glucosamine phosphate  (cytosol)
   Genes: 1590_._201_._peg_._2122

6. N-Acetyl-D-glucosamine 6-phosphate 2-epimerase, EC 5.1.3.9
   N-Acetyl-D-glucosamine 6-phosphate ⇌ N-Acetylmannosamine 6-phosphate  (cytosol)
   Genes: 1590_._201_._peg_._512

7. ATP:N-acyl-D-mannosamine 6-phosphotransferase, EC 2.7.1.60
   ATP + N-Acetyl-D-mannosamine ⇌ ADP + H+ + N-Acetylmannosamine 6-phosphate  (cytosol)
   Genes: 1590_._201_._peg_._1051 or 1590_._201_._peg_._573

8. UDP-N-acetylmuramate:NADP+ oxidoreductase, EC 1.1.1.158, 1.3.1.98
   NADP + UDP-MurNAc ⇌ NADPH + H+ + UDP-N-acetylglucosamine enolpyruvate  (cytosol)
   Genes: 1590_._201_._peg_._2116

9. Phosphoenolpyruvate:UDP-N-acetyl-D-glucosamine 1-carboxyvinyl-transferase, EC 2.5.1.7
   UDP-N-acetylglucosamine + Phosphoenolpyruvate ⇌ Phosphate + UDP-N-acetylglucosamine enolpyruvate  (cytosol)
   Genes: 1590_._201_._peg_._1710 or 1590_._201_._peg_._1801

10. Acetyl-CoA:D-glucosamine-1-phosphate N-acetyltransferase, EC 2.3.1.157
   Acetyl-CoA + D-Glucosamine1-phosphate → CoA + H+ + N-Acetyl-D-glucosamine1-phosphate  (cytosol)
   Genes: 1590_._201_._peg_._1693 and 1590_._201_._peg_._1693

11. UTP:N-acetyl-alpha-D-glucosamine-1-phosphate uridylyltransferase, EC 2.7.7.23
   UTP + N-Acetyl-D-glucosamine1-phosphate ⇌ PPi + UDP-N-acetylglucosamine  (cytosol)
   Genes: (1590_._201_._peg_._1693 and 1590_._201_._peg_._1693) or 1590_._201_._peg_._650

12. UDP-N-acetyl-D-glucosamine 2-epimerase, EC 3.2.1.183, 5.1.3.14
   H2O + UDP-N-acetylglucosamine → UDP + N-Acetyl-D-mannosamine  (cytosol)
   Genes: 1590_._201_._peg_._2433

13. UDP-N-acetyl-D-glucosamine 4-epimerase, EC 5.1.3.2, 5.1.3.7
   UDP-N-acetylglucosamine ⇌ UDP-N-acetyl-D-galactosamine  (cytosol)
   Genes: 1590_._201_._peg_._2015 or 1590_._201_._peg_._3440 or 1590_._201_._peg_._435

14. UDP-N-acetyl-D-glucosamine 2-epimerase, EC 5.1.3.14
   UDP-N-acetylglucosamine ⇌ UDP-N-acetyl-D-mannosamine  (cytosol)
   Genes: 1590_._201_._peg_._2433

15. ATP:D-galacturonate 1-phosphotransferase, EC 2.7.1.44
   ATP + D-Galacturonate ⇌ ADP + H+ + D-Galacturonate 1-phosphate  (cytosol)
   Genes: 1590_._201_._peg_._2907